One subsystem of ecKmarx (ecModels, model), a genome-scale metabolic model of an organism that the file does not name: 10 reactions and 4 genes.

reaction | equation | compartment | EC | gene rule | PMID
glycine synthase; (arm) | L-glycine + NAD + THF -> pmet_r_0169 | cytoplasm | - | GCV1 or GCV2 or LPD1 | -
glycine synthase; (No1) | pmet_r_0169 + 1.3291e-05 prot_W0TBW1 -> 5,10-methylenetetrahydrofolate + ammonium + CO2 + 2 H+ + NADH | cytoplasm | - | GCV1 | -
glycine synthase; (No2) | pmet_r_0169 + 4.5687e-05 prot_W0TBH5 -> 5,10-methylenetetrahydrofolate + ammonium + CO2 + 2 H+ + NADH | cytoplasm | - | GCV2 | -
glycine synthase; (No3) | 3.0899e-07 prot_W0TFW6 + pmet_r_0169 -> 5,10-methylenetetrahydrofolate + ammonium + CO2 + 2 H+ + NADH | cytoplasm | - | LPD1 | -
glycine synthase; (arm) | L-glycine + NAD + THF -> pmet_r_0170 | mitochondrion | - | GCV1 or GCV2 or LPD1 | -
glycine synthase; (No1) | 1.3291e-05 prot_W0TBW1 [cytoplasm] + pmet_r_0170 [mitochondrion] -> 5,10-methylenetetrahydrofolate [mitochondrion] + ammonium [mitochondrion] + CO2 [mitochondrion] + 2 H+ [mitochondrion] + NADH [mitochondrion] | several | - | GCV1 | -
glycine synthase; (No2) | 4.5687e-05 prot_W0TBH5 [cytoplasm] + pmet_r_0170 [mitochondrion] -> 5,10-methylenetetrahydrofolate [mitochondrion] + ammonium [mitochondrion] + CO2 [mitochondrion] + 2 H+ [mitochondrion] + NADH [mitochondrion] | several | - | GCV2 | -
glycine synthase; (No3) | 3.0899e-07 prot_W0TFW6 [cytoplasm] + pmet_r_0170 [mitochondrion] -> 5,10-methylenetetrahydrofolate [mitochondrion] + ammonium [mitochondrion] + CO2 [mitochondrion] + 2 H+ [mitochondrion] + NADH [mitochondrion] | several | - | LPD1 | -
Cystathionine L-homocysteine-lyase (deaminating) | cystathionine + H2O -> ammonium + L-homocysteine + pyruvate | cytoplasm | 4.4.1.8 | STR3 | -
Cystathionine L-homocysteine-lyase (deaminating) (reversible) | ammonium + L-homocysteine + pyruvate -> cystathionine + H2O | cytoplasm | 4.4.1.8 | STR3 | -

Genes: STR3, GCV1, GCV2, LPD1

Subsystem: Nitrogen metabolism